One subsystem of Mitsuokella_SEED_model (itsamit/BovineGut), a genome-scale metabolic model of an organism or community that the file does not name: 10 reactions and 10 genes.
The model file names no subsystems; reactions are grouped by the subsystem or pathway that their identifiers have in BiGG, VMH, KEGG or MetaCyc, so a group may be only a fragment of its pathway.

- H2O + Maltose → 2 D-Glucose in the cytosol_0. maltose glucohydrolase (EC 3.2.1.20), encoded by fig|6666666.1104745.peg.2001.
- Maltose + Maltotetraose ⇌ D-Glucose + Maltopentaose in the cytosol_0. Amylomaltase (maltotetraose) (EC 2.4.1.25, 2.4.1.8, 3.2.1.20), encoded by fig|6666666.1104745.peg.2622.
- Maltose + Maltopentaose ⇌ D-Glucose + Maltohexaose in the cytosol_0. Amylomaltase (maltopentaose) (EC 2.4.1.25, 2.4.1.8, 3.2.1.20), encoded by fig|6666666.1104745.peg.2622.
- Maltose + Amylotriose ⇌ D-Glucose + Maltotetraose in the cytosol_0. Amylomaltase (maltotriose) (EC 2.4.1.25, 2.4.1.8, 3.2.1.20), encoded by fig|6666666.1104745.peg.2622.
- Maltose ⇌ TRHL in the cytosol_0. Maltose alpha-D-glucosylmutase (EC 5.4.99.16), encoded by fig|6666666.1104745.peg.567.
- ATP + Glucose-1-phosphate ⇌ PPi + ADPglucose in the cytosol_0. ATP alpha D glucose 1 phosphate adenylyltransferase (EC 2.7.7.27), encoded by (fig|6666666.1104745.peg.2617) and (fig|6666666.1104745.peg.2618).
- UDPglucuronate ⇌ UDPgalacturonate in the cytosol_0. UDPglucuronate 4-epimerase (EC 5.1.3.6), encoded by fig|6666666.1104745.peg.564.
- H+ + Glucose-1-phosphate + 1,3-Bisphospho-D-glycerate ⇌ 3-Phosphoglycerate + alpha-D-glucose-1,6-biphosphate in the cytosol_0. 3 phospho D glyceroyl phosphate alpha D glucose 1 phosphate 6 phosphotransferase (EC 2.7.1.106), encoded by fig|6666666.1104745.peg.1964 or fig|6666666.1104745.peg.2114.
- H2O + 6-Phosphosucrose ⇌ D-glucose-6-phosphate + D-Fructose in the cytosol_0. Sucrose 6-phosphate fructohydrolase (EC 3.2.1.26), encoded by fig|6666666.1104745.peg.216.
- GTP + Glucose-1-phosphate ⇌ PPi + GDP-glucose in the cytosol_0. GTP:alpha-D-glucose-1-phosphate guanylyltransferase (EC 2.7.7.34), encoded by fig|6666666.1104745.peg.2171.

Subsystem: Starch and sucrose metabolism